Transport, Inner Membrane in an organism or community that the file does not name
Subsystem of model_1 (rafaefarrukh/BSc_Thesis), a genome-scale metabolic model of an organism or community that the file does not name. It holds 131 reactions and 106 genes.
The model file names no subsystems; reactions are grouped by the subsystem or pathway that their identifiers have in BiGG, VMH, KEGG or MetaCyc, so a group may be only a fragment of its pathway.

1. 2-Acyl-sn-glycero-3-phosphoethanolamine (n-C16:0) transporter via facilitated diffusion (periplasm)
   2-Acyl-sn-glycero-3-phosphoethanolamine (n-C16:0) [periplasm] → 2-Acyl-sn-glycero-3-phosphoethanolamine (n-C16:0) [cytosol]
   Genes: BHNFPM_01290
   MetaNetX MNXR94753

2. 2-Acyl-sn-glycero-3-phosphoethanolamine (n-C16:1) transporter via facilitated diffusion (periplasm)
   2-Acyl-sn-glycero-3-phosphoethanolamine (n-C16:1) [periplasm] → 2-Acyl-sn-glycero-3-phosphoethanolamine (n-C16:1) [cytosol]
   Genes: BHNFPM_01290
   MetaNetX MNXR94754

3. 2-Acyl-sn-glycero-3-phosphoethanolamine (n-C18:0) transporter via facilitated diffusion (periplasm)
   2-Acyl-sn-glycero-3-phosphoethanolamine (n-C18:0) [periplasm] → 2-Acyl-sn-glycero-3-phosphoethanolamine (n-C18:0) [cytosol]
   Genes: BHNFPM_01290
   MetaNetX MNXR94755

4. 2-Acyl-sn-glycero-3-phosphoethanolamine (n-C18:1) transporter via facilitated diffusion (periplasm)
   2-Acyl-sn-glycero-3-phosphoethanolamine (n-C18:1) [periplasm] → 2-Acyl-sn-glycero-3-phosphoethanolamine (n-C18:1) [cytosol]
   Genes: BHNFPM_01290
   MetaNetX MNXR94756

5. 2-Acyl-sn-glycero-3-phosphoglycerol (n-C16:0) transporter via facilitated diffusion (periplasm)
   2-Acyl-sn-glycero-3-phosphoglycerol (n-C16:0) [periplasm] → 2-Acyl-sn-glycero-3-phosphoglycerol (n-C16:0) [cytosol]
   Genes: BHNFPM_01290
   MetaNetX MNXR94767

6. 2-Acyl-sn-glycero-3-phosphoglycerol (n-C16:1) transporter via facilitated diffusion (periplasm)
   2-Acyl-sn-glycero-3-phosphoglycerol (n-C16:1) [periplasm] → 2-Acyl-sn-glycero-3-phosphoglycerol (n-C16:1) [cytosol]
   Genes: BHNFPM_01290
   MetaNetX MNXR94768

7. 2-Acyl-sn-glycero-3-phosphoglycerol (n-C18:0) transporter via facilitated diffusion (periplasm)
   2-Acyl-sn-glycero-3-phosphoglycerol (n-C18:0) [periplasm] → 2-Acyl-sn-glycero-3-phosphoglycerol (n-C18:0) [cytosol]
   Genes: BHNFPM_01290
   MetaNetX MNXR94769

8. 2-Acyl-sn-glycero-3-phosphoglycerol (n-C18:1) transporter via facilitated diffusion (periplasm)
   2-Acyl-sn-glycero-3-phosphoglycerol (n-C18:1) [periplasm] → 2-Acyl-sn-glycero-3-phosphoglycerol (n-C18:1) [cytosol]
   Genes: BHNFPM_01290
   MetaNetX MNXR94770

9. H+/Isovalerate symport (periplasm)
   3-Methylbutanoic acid [periplasm] + H+ [periplasm] → 3-Methylbutanoic acid [cytosol] + H+ [cytosol]
   Genes: BHNFPM_04119
   MetaNetX MNXR94916

10. Na+/Isovalerate symport (periplasm)
   3-Methylbutanoic acid [periplasm] + Sodium [periplasm] → 3-Methylbutanoic acid [cytosol] + Sodium [cytosol]
   Genes: BHNFPM_04119
   MetaNetX MNXR94917

11. Acetoacetate transport via proton symport  (periplasm)
   Acetoacetate [periplasm] + H+ [periplasm] → Acetoacetate [cytosol] + H+ [cytosol]
   Genes: BHNFPM_04233
   MetaNetX MNXR95207

12. Acetaldehyde reversible transport (periplasm)
   Acetaldehyde [periplasm] ⇌ Acetaldehyde [cytosol]
   Genes: none (spontaneous)
   MetaNetX MNXR95212

13. N-Acetyl-D-glucosamine transport via PEP:Pyr PTS  (periplasm)
   N-Acetyl-D-glucosamine [periplasm] + Phosphoenolpyruvate [cytosol] → N-Acetyl-D-glucosamine 6-phosphate [cytosol] + Pyruvate [cytosol]
   Genes: BHNFPM_00675 or (BHNFPM_00882 and BHNFPM_00675) or (BHNFPM_00675 and BHNFPM_01425) or (BHNFPM_00675 and BHNFPM_02612) or (BHNFPM_00882 and BHNFPM_00675 and BHNFPM_02612)
   MetaNetX MNXR95253

14. Citrate transport via sodium symport  periplasm
   Cis-Aconitate [periplasm] + Sodium [periplasm] → Cis-Aconitate [cytosol] + Sodium [cytosol]
   Genes: BHNFPM_01292 and BHNFPM_01293 and BHNFPM_01294

15. Cisaconitate transport periplasm
   Cis-Aconitate [periplasm] → Cis-Aconitate [cytosol]
   Genes: BHNFPM_01292 and BHNFPM_04320
   MetaNetX MNXR95381

16. Acetate reversible transport via proton symport (periplasm)
   Acetate [periplasm] + H+ [periplasm] → Acetate [cytosol] + H+ [cytosol]
   Genes: BHNFPM_04119
   MetaNetX MNXR95429

17. Na+/Acetate symport (periplasm)
   Acetate [periplasm] + Sodium [periplasm] → Acetate [cytosol] + Sodium [cytosol]
   Genes: BHNFPM_04119
   MetaNetX MNXR95430

18. Adenosine transport in via proton symport (periplasm)
   Adenosine [periplasm] + H+ [periplasm] → Adenosine [cytosol] + H+ [cytosol]
   Rhea 29987, 29988; MetaNetX MNXR95461

19. AEP transport via ABC system periplasm
   2-Aminoethylphosphonate [periplasm] + ATP [cytosol] + H2O [cytosol] → 2-Aminoethylphosphonate [cytosol] + ADP [cytosol] + H+ [cytosol] + Phosphate [cytosol]
   Genes: BHNFPM_00319 and BHNFPM_03847 and BHNFPM_03849
   Rhea 32775, 32776; MetaNetX MNXR95498

20. Quorum signal AI-2 exporter
   (2R,4S)-2-methyl-2,3,3,4-tetrahydroxytetrahydrofuran [cytosol] → (2R,4S)-2-methyl-2,3,3,4-tetrahydroxytetrahydrofuran [periplasm]
   Genes: BHNFPM_02531

21. D-alanyl-D-alanine (DalaDala) transport via ABC system (periplasm)
   D-Alanyl-D-alanine [periplasm] + ATP [cytosol] + H2O [cytosol] → ADP [cytosol] + D-Alanyl-D-alanine [cytosol] + H+ [cytosol] + Phosphate [cytosol]
   Genes: BHNFPM_01432 or BHNFPM_01489 or (BHNFPM_01491 and BHNFPM_01492) or (BHNFPM_01493 and BHNFPM_03629 and BHNFPM_03761) or (BHNFPM_03629 and BHNFPM_01489 and BHNFPM_03761) or (BHNFPM_03762 and BHNFPM_01493 and BHNFPM_03629 and BHNFPM_03761) or (BHNFPM_01493 and BHNFPM_03629 and BHNFPM_03761 and BHNFPM_03763) or (BHNFPM_01493 and BHNFPM_03629 and BHNFPM_03761 and BHNFPM_03967)
   MetaNetX MNXR95677

22. Aspartate transport via proton symport (2 H) (periplasm)
   L-Aspartate [periplasm] + 2 H+ [periplasm] → L-Aspartate [cytosol] + 2 H+ [cytosol]
   Genes: BHNFPM_03756
   Rhea 29287, 29288; MetaNetX MNXR96104

23. L-aspartate transport in via proton symport (periplasm)
   L-Aspartate [periplasm] + H+ [periplasm] → L-Aspartate [cytosol] + H+ [cytosol]
   Genes: BHNFPM_01594
   MetaNetX MNXR96106

24. L-aspartate uptake via facillitated diffusion
   L-Aspartate [periplasm] → L-Aspartate [cytosol]

25. Beta-alanine transport in via proton symport (periplasm)
   Beta-Alanine [periplasm] + H+ [periplasm] → Beta-Alanine [cytosol] + H+ [cytosol]
   Genes: BHNFPM_00872 or BHNFPM_04405
   Rhea 29459, 29460; MetaNetX MNXR96212

26. Transport of (r)-3-hydroxybutanoate [extraorganism-cytosol](passive)
   (R)-3-Hydroxybutanoate [periplasm] + H+ [periplasm] → (R)-3-Hydroxybutanoate [cytosol] + H+ [cytosol]
   Genes: BHNFPM_04271
   MetaNetX MNXR96249

27. Butanesulfonate transport via ABC system (periplasm)
   ATP [cytosol] + Butanesulfonate [periplasm] + H2O [cytosol] → ADP [cytosol] + Butanesulfonate [cytosol] + H+ [cytosol] + Phosphate [cytosol]
   Genes: BHNFPM_00261 or BHNFPM_00262 or BHNFPM_00263 or BHNFPM_01589 or (BHNFPM_00261 and BHNFPM_00262) or (BHNFPM_03336 and BHNFPM_00261 and BHNFPM_00262)
   MetaNetX MNXR96350

28. Butyrate transport via proton symport, reversible (periplasm)
   Butyrate (n-C4:0) [periplasm] + H+ [periplasm] → Butyrate (n-C4:0) [cytosol] + H+ [cytosol]
   Genes: BHNFPM_04119 or BHNFPM_04233
   MetaNetX MNXR96353

29. Butyrate transport via sodium symport (periplasm)
   Butyrate (n-C4:0) [periplasm] + Sodium [periplasm] → Butyrate (n-C4:0) [cytosol] + Sodium [cytosol]
   Genes: BHNFPM_04119
   MetaNetX MNXR96354

30. Cadmium (Cd+2) transport out via proton antiport (periplasm)
   Cadmium [cytosol] + H+ [periplasm] + Potassium [periplasm] → Cadmium [periplasm] + H+ [cytosol] + Potassium [cytosol]
   Genes: BHNFPM_01789
   MetaNetX MNXR96498

31. Cellobiose transport via PEPPyr PTS
   Cellobiose [extracellular space] + Phosphoenolpyruvate [cytosol] → 6-Phospho-beta-D-glucosyl-(1,4)-D-glucose [cytosol] + Pyruvate [cytosol]
   Genes: BHNFPM_00882 or BHNFPM_01824 or (BHNFPM_01824 and BHNFPM_01825) or (BHNFPM_03900 and BHNFPM_03901) or (BHNFPM_01824 and BHNFPM_01825 and BHNFPM_03900) or (BHNFPM_01824 and BHNFPM_01825 and BHNFPM_03902 and BHNFPM_03901)
   MetaNetX MNXR96586

32. L-Cysteinylglycine (Cys-Gly) transport via ABC system (periplasm)
   ATP [cytosol] + Cys Gly [periplasm] + H2O [cytosol] → ADP [cytosol] + Cys Gly [cytosol] + H+ [cytosol] + Phosphate [cytosol]
   Genes: (BHNFPM_01489 and BHNFPM_01491 and BHNFPM_01492) or (BHNFPM_01491 and BHNFPM_01493 and BHNFPM_01492) or (BHNFPM_03761 and BHNFPM_01489 and BHNFPM_01491 and BHNFPM_01492) or (BHNFPM_01489 and BHNFPM_01491 and BHNFPM_01492 and BHNFPM_03762) or (BHNFPM_01489 and BHNFPM_01491 and BHNFPM_01492 and BHNFPM_03967)
   MetaNetX MNXR96656

33. CO2 transporter via diffusion (periplasm)
   CO2 [periplasm] → CO2 [cytosol]
   Genes: none (spontaneous)
   MetaNetX MNXR96810

34. Cobalt transport out via proton antiporter (periplasm)
   Co2+ [cytosol] + H+ [periplasm] + Potassium [periplasm] → Co2+ [periplasm] + H+ [cytosol] + Potassium [cytosol]
   Genes: BHNFPM_01789
   MetaNetX MNXR96822

35. Co transport via diffusion (periplasm to cytosol)
   Carbon monoxide [periplasm] ⇌ Carbon monoxide [cytosol]
   Genes: none (spontaneous)
   MetaNetX MNXR96863

36. D-alanine transport in via proton symport (periplasm)
   D-Alanine [periplasm] + H+ [periplasm] → D-Alanine [cytosol] + H+ [cytosol]
   Genes: BHNFPM_00872 or BHNFPM_04405
   Rhea 28903, 28904; MetaNetX MNXR97135

37. D-serine transport in via proton symport (periplasm)
   H+ [periplasm] + D-Serine [periplasm] → H+ [cytosol] + D-Serine [cytosol]
   Genes: BHNFPM_00872 or BHNFPM_04405
   MetaNetX MNXR97798

38. Ethanesulfonate transport via ABC system (periplasm)
   ATP [cytosol] + Ethanesulfonate [periplasm] + H2O [cytosol] → ADP [cytosol] + Ethanesulfonate [cytosol] + H+ [cytosol] + Phosphate [cytosol]
   Genes: BHNFPM_00261 or BHNFPM_00262 or BHNFPM_00263 or BHNFPM_01589 or (BHNFPM_00261 and BHNFPM_00262) or (BHNFPM_03336 and BHNFPM_00261 and BHNFPM_00262)
   MetaNetX MNXR97977

39. Ethanol reversible transport via diffusion (periplasm)
   Ethanol [periplasm] ⇌ Ethanol [cytosol]
   Genes: none (spontaneous)
   Rhea 35267, 35268; MetaNetX MNXR97980

40. Iron (III) transport via ABC system (GTP) (periplasm)
   Iron (Fe3+) [periplasm] + GTP [cytosol] + H2O [cytosol] → Iron (Fe3+) [cytosol] + GDP [cytosol] + H+ [cytosol] + Phosphate [cytosol]
   Genes: BHNFPM_02723
   MetaNetX MNXR99513

41. Sn-glycerol-3-phosphoethanolamine transport via ABC system (periplasm)
   ATP [cytosol] + Sn-Glycero-3-phosphoethanolamine [periplasm] + H2O [cytosol] → ADP [cytosol] + Sn-Glycero-3-phosphoethanolamine [cytosol] + H+ [cytosol] + Phosphate [cytosol]
   Genes: BHNFPM_03856
   MetaNetX MNXR99883

42. D-galacturonate transport via proton symport, reversible (periplasm)
   D-Galacturonate [periplasm] + H+ [periplasm] → D-Galacturonate [cytosol] + H+ [cytosol]
   Genes: BHNFPM_01767
   MetaNetX MNXR100020

43. D-galactose transport via ABC system (periplasm), EC 3.6.3.17
   ATP [cytosol] + D-Galactose [periplasm] + H2O [cytosol] → ADP [cytosol] + D-Galactose [cytosol] + H+ [cytosol] + Phosphate [cytosol]
   Genes: BHNFPM_02092 or BHNFPM_02093 or (BHNFPM_02092 and BHNFPM_02094)
   MetaNetX MNXR100023

44. D-galactose transport in via proton symport (periplasm)
   D-Galactose [periplasm] + H+ [periplasm] → D-Galactose [cytosol] + H+ [cytosol]
   Genes: BHNFPM_03769
   Rhea 29019, 29020; MetaNetX MNXR100026

45. D-gluconate transport via proton symport, reversible (periplasm)
   D-Gluconate [periplasm] + H+ [periplasm] → D-Gluconate [cytosol] + H+ [cytosol]
   Genes: BHNFPM_02266
   Rhea 28831, 28832; MetaNetX MNXR100209

46. D-glucuronate transport via proton symport, reversible (periplasm)
   D-Glucuronate [periplasm] + H+ [periplasm] → D-Glucuronate [cytosol] + H+ [cytosol]
   Genes: BHNFPM_01767 or BHNFPM_04397
   Rhea 28955, 28956; MetaNetX MNXR100234

47. D-glucose transport via ABC system (periplasm), EC 3.6.3.17
   ATP [cytosol] + D-Glucose [periplasm] + H2O [cytosol] → ADP [cytosol] + D-Glucose [cytosol] + H+ [cytosol] + Phosphate [cytosol]
   Genes: BHNFPM_01525 or BHNFPM_02092 or (BHNFPM_02092 and BHNFPM_02094)
   MetaNetX MNXR100236

48. D-glucose transport via PEP:Pyr PTS (periplasm)
   D-Glucose [periplasm] + Phosphoenolpyruvate [cytosol] → D-Glucose 6-phosphate [cytosol] + Pyruvate [cytosol]
   Genes: BHNFPM_00675 or (BHNFPM_00882 and BHNFPM_00675) or (BHNFPM_00675 and BHNFPM_02612) or (BHNFPM_00882 and BHNFPM_00675 and BHNFPM_02612)
   MetaNetX MNXR100237

49. D-glucose transport in via proton symport (periplasm)
   D-Glucose [periplasm] + H+ [periplasm] → D-Glucose [cytosol] + H+ [cytosol]
   Genes: BHNFPM_03769
   MetaNetX MNXR100238

50. L-glutamate transport via proton symport, reversible (periplasm)
   L-Glutamate [periplasm] + H+ [periplasm] → L-Glutamate [cytosol] + H+ [cytosol]
   Genes: BHNFPM_01594 or BHNFPM_01767
   MetaNetX MNXR100300

51. Na+/glutamate symport (periplasm)
   L-Glutamate [periplasm] + Sodium [periplasm] → L-Glutamate [cytosol] + Sodium [cytosol]
   Genes: BHNFPM_01767
   Rhea 29031, 29032; MetaNetX MNXR100285

52. Glycine betaine transport via proton antiport (periplasm)
   Glycine betaine [cytosol] + H+ [periplasm] → Glycine betaine [periplasm] + H+ [cytosol]
   Genes: BHNFPM_03576

53. Sn-Glycerol 3-phosphate transport via ABC system (periplasm), EC 3.6.3.20
   ATP [cytosol] + Glycerol 3-phosphate [periplasm] + H2O [cytosol] → ADP [cytosol] + Glycerol 3-phosphate [cytosol] + H+ [cytosol] + Phosphate [cytosol]
   Genes: BHNFPM_03856
   Rhea 21668, 21669; MetaNetX MNXR100320

54. Glycerol transport via channel (periplasm)
   Glycerol [cytosol] → Glycerol [periplasm]
   Genes: none (spontaneous)
   Rhea 29675, 29676; MetaNetX MNXR100343

55. Glycine transport in via proton symport (periplasm)
   Glycine [periplasm] + H+ [periplasm] → Glycine [cytosol] + H+ [cytosol]
   Genes: BHNFPM_00872 or BHNFPM_04405
   Rhea 28899, 28900; MetaNetX MNXR100368

56. Guanosine transport in via proton symport (periplasm)
   Guanosine [periplasm] + H+ [periplasm] → Guanosine [cytosol] + H+ [cytosol]
   MetaNetX MNXR100434

57. Guanine transport in via proton symport (periplasm)
   Guanine [periplasm] + H+ [periplasm] → Guanine [cytosol] + H+ [cytosol]
   Genes: BHNFPM_02561
   MetaNetX MNXR100466

58. H2O transport via diffusion (periplasm)
   H2O [periplasm] → H2O [cytosol]
   Genes: none (spontaneous)
   Rhea 29667, 29668; MetaNetX MNXR98641

59. Hydrogen transport diffusion (periplasm)
   Hydrogen [periplasm] ⇌ Hydrogen [cytosol]
   Genes: none (spontaneous)
   MetaNetX MNXR100495

60. Hexanoate transport via proton symport, reversible (periplasm)
   H+ [periplasm] + Hexanoate (n-C6:0) [periplasm] → H+ [cytosol] + Hexanoate (n-C6:0) [cytosol]
   Genes: BHNFPM_04233
   MetaNetX MNXR100622

61. Hypoxanthine transport in via proton symport (periplasm)
   H+ [periplasm] + Hypoxanthine [periplasm] → H+ [cytosol] + Hypoxanthine [cytosol]
   Genes: BHNFPM_02561
   MetaNetX MNXR100748

62. Citrate transport via sodium symport  periplasm
   Isocitrate [periplasm] + Sodium [periplasm] → Isocitrate [cytosol] + Sodium [cytosol]
   Genes: BHNFPM_01292 and BHNFPM_01293 and BHNFPM_01294

63. Isocitrate transport periplasm
   Isocitrate [periplasm] → Isocitrate [cytosol]
   Genes: BHNFPM_01292 and BHNFPM_04320
   MetaNetX MNXR100788

64. L-isoleucine transport via ABC system (periplasm)
   ATP [cytosol] + H2O [cytosol] + L-Isoleucine [periplasm] → ADP [cytosol] + H+ [cytosol] + L-Isoleucine [cytosol] + Phosphate [cytosol]
   Genes: BHNFPM_02891 or (BHNFPM_02892 and BHNFPM_02891) or (BHNFPM_02892 and BHNFPM_02891 and BHNFPM_02893)
   Rhea 29819, 29820; MetaNetX MNXR100821

65. Isethionate transport via ABC system (periplasm)
   ATP [cytosol] + H2O [cytosol] + Isethionic acid [periplasm] → ADP [cytosol] + H+ [cytosol] + Isethionic acid [cytosol] + Phosphate [cytosol]
   Genes: BHNFPM_00261 or BHNFPM_00262 or BHNFPM_00263 or BHNFPM_01589 or (BHNFPM_00261 and BHNFPM_00262) or (BHNFPM_03336 and BHNFPM_00261 and BHNFPM_00262)
   MetaNetX MNXR100880

66. D-Malate transport via proton symport (2 H) (periplasm)
   2 H+ [periplasm] + D-Malate [periplasm] → 2 H+ [cytosol] + D-Malate [cytosol]
   Genes: BHNFPM_03756
   Rhea 28715, 28716; MetaNetX MNXR101340

67. 2-O-alpha-mannosyl-D-glycerate transport via PEP:Pyr PTS (periplasm)
   2(alpha-D-Mannosyl)-D-glycerate [periplasm] + Phosphoenolpyruvate [cytosol] → 2(alpha-D-Mannosyl-6-phosphate)-D-glycerate [cytosol] + Pyruvate [cytosol]
   Genes: BHNFPM_00381 and BHNFPM_00882
   MetaNetX MNXR101394

68. Methanol reversible transport via diffusion (periplasm)
   Methanol [periplasm] ⇌ Methanol [cytosol]
   Genes: none (spontaneous)
   Rhea 34871, 34872; MetaNetX MNXR101464

69. S-methylmethionine permease (periplasm)
   H+ [periplasm] + S-Methyl-L-methionine [periplasm] → H+ [cytosol] + S-Methyl-L-methionine [cytosol]
   Genes: BHNFPM_01329
   MetaNetX MNXR101658

70. Mannitol transport via PEP:Pyr PTS (periplasm)
   D-Mannitol [periplasm] + Phosphoenolpyruvate [cytosol] → D-Mannitol 1-phosphate [cytosol] + Pyruvate [cytosol]
   Genes: BHNFPM_00882 or (BHNFPM_00882 and BHNFPM_01190)
   MetaNetX MNXR101677

71. Methanesulfonate transport via ABC system (periplasm)
   ATP [cytosol] + H2O [cytosol] + Methanesulfonate [periplasm] → ADP [cytosol] + H+ [cytosol] + Methanesulfonate [cytosol] + Phosphate [cytosol]
   Genes: BHNFPM_00261 or BHNFPM_00262 or BHNFPM_00263 or BHNFPM_01589 or (BHNFPM_00261 and BHNFPM_00262) or (BHNFPM_03336 and BHNFPM_00261 and BHNFPM_00262)
   MetaNetX MNXR101741

72. Nickel transport out via antiport (periplasm)
   H+ [periplasm] + Potassium [periplasm] + Nickel [cytosol] → H+ [cytosol] + Potassium [cytosol] + Nickel [periplasm]
   Genes: BHNFPM_01789
   MetaNetX MNXR101957

73. Nitrate transport via ABC system (periplasm), EC 3.6.3.26
   ATP [cytosol] + H2O [cytosol] + Nitrate [periplasm] → ADP [cytosol] + H+ [cytosol] + Nitrate [cytosol] + Phosphate [cytosol]
   Genes: BHNFPM_01589 or BHNFPM_03336
   Rhea 13181, 13182; MetaNetX MNXR101991

74. OxalateH antiporter  periplasm
   H+ [cytosol] + Oxalate [periplasm] → H+ [periplasm] + Oxalate [cytosol] Closed in the default model.

75. Phosphatidate transport via ABC system (n-C16:0, periplasm)
   ATP [cytosol] + H2O [cytosol] + 1,2-dihexadecanoyl-sn-glycerol 3-phosphate [cytosol] → ADP [cytosol] + H+ [cytosol] + 1,2-dihexadecanoyl-sn-glycerol 3-phosphate [periplasm] + Phosphate [cytosol]
   Genes: BHNFPM_00486 or BHNFPM_01488 or BHNFPM_01858 or BHNFPM_04446
   MetaNetX MNXR102307

76. Phosphatidate transport via ABC system (n-C16:1, periplasm)
   ATP [cytosol] + H2O [cytosol] + 1,2-dihexadec-9-enoyl-sn-glycerol 3-phosphate [cytosol] → ADP [cytosol] + H+ [cytosol] + 1,2-dihexadec-9-enoyl-sn-glycerol 3-phosphate [periplasm] + Phosphate [cytosol]
   Genes: BHNFPM_00486 or BHNFPM_01488 or BHNFPM_01858 or BHNFPM_04446
   MetaNetX MNXR102308

77. Phosphatidylethanolamine transport via ABC system (n-C16:0, periplasm)
   ATP [cytosol] + H2O [cytosol] + Phosphatidylethanolamine (dihexadecanoyl, n-C16:0) [cytosol] → ADP [cytosol] + H+ [cytosol] + Phosphatidylethanolamine (dihexadecanoyl, n-C16:0) [periplasm] + Phosphate [cytosol]
   Genes: BHNFPM_00486 or BHNFPM_01488 or BHNFPM_01858 or BHNFPM_04446
   MetaNetX MNXR102444

78. Phosphatidylethanolamine transport via ABC system (n-C16:1, periplasm)
   ATP [cytosol] + H2O [cytosol] + Phosphatidylethanolamine (dihexadec-9enoyl, n-C16:1) [cytosol] → ADP [cytosol] + H+ [cytosol] + Phosphatidylethanolamine (dihexadec-9enoyl, n-C16:1) [periplasm] + Phosphate [cytosol]
   Genes: BHNFPM_00486 or BHNFPM_01488 or BHNFPM_01858 or BHNFPM_04446
   MetaNetX MNXR102445

79. Phosphatidylethanolamine transport via ABC system (n-C18:0, periplasm)
   ATP [cytosol] + H2O [cytosol] + Phosphatidylethanolamine (dioctadecanoyl, n-C18:0) [cytosol] → ADP [cytosol] + H+ [cytosol] + Phosphatidylethanolamine (dioctadecanoyl, n-C18:0) [periplasm] + Phosphate [cytosol]
   Genes: BHNFPM_00486 or BHNFPM_01488 or BHNFPM_01858 or BHNFPM_04446
   MetaNetX MNXR102450

80. Phosphatidylethanolamine transport via ABC system (n-C18:1, periplasm)
   ATP [cytosol] + H2O [cytosol] + Phosphatidylethanolamine (dioctadec-11-enoyl, n-C18:1) [cytosol] → ADP [cytosol] + H+ [cytosol] + Phosphatidylethanolamine (dioctadec-11-enoyl, n-C18:1) [periplasm] + Phosphate [cytosol]
   Genes: BHNFPM_00486 or BHNFPM_01488 or BHNFPM_01858 or BHNFPM_04446
   MetaNetX MNXR102459

81. Phosphatidylglycerol transport via ABC system (n-C16:0, periplasm)
   ATP [cytosol] + H2O [cytosol] + Phosphatidylglycerol (dihexadecanoyl, n-C16:0) [cytosol] → ADP [cytosol] + H+ [cytosol] + Phosphatidylglycerol (dihexadecanoyl, n-C16:0) [periplasm] + Phosphate [cytosol]
   Genes: BHNFPM_00486 or BHNFPM_01488 or BHNFPM_01858 or BHNFPM_04446
   MetaNetX MNXR102519

82. Phosphatidylglycerol transport via ABC system (n-C16:1, periplasm)
   ATP [cytosol] + H2O [cytosol] + Phosphatidylglycerol (dihexadec-9-enoyl, n-C16:1) [cytosol] → ADP [cytosol] + H+ [cytosol] + Phosphatidylglycerol (dihexadec-9-enoyl, n-C16:1) [periplasm] + Phosphate [cytosol]
   Genes: BHNFPM_00486 or BHNFPM_01488 or BHNFPM_01858 or BHNFPM_04446
   MetaNetX MNXR102520

83. Phosphatidylglycerol transport via ABC system (n-C18:0, periplasm)
   ATP [cytosol] + H2O [cytosol] + Phosphatidylglycerol (dioctadecanoyl, n-C18:0) [cytosol] → ADP [cytosol] + H+ [cytosol] + Phosphatidylglycerol (dioctadecanoyl, n-C18:0) [periplasm] + Phosphate [cytosol]
   Genes: BHNFPM_00486 or BHNFPM_01488 or BHNFPM_01858 or BHNFPM_04446
   MetaNetX MNXR102521

84. Phosphatidylglycerol transport via ABC system (n-C18:1, periplasm)
   ATP [cytosol] + H2O [cytosol] + Phosphatidylglycerol (dioctadec-11-enoyl, n-C18:1) [cytosol] → ADP [cytosol] + H+ [cytosol] + Phosphatidylglycerol (dioctadec-11-enoyl, n-C18:1) [periplasm] + Phosphate [cytosol]
   Genes: BHNFPM_00486 or BHNFPM_01488 or BHNFPM_01858 or BHNFPM_04446
   MetaNetX MNXR102524

85. Phosphatidylglycerophosphate transport via ABC system (n-C18:1, periplasm)
   ATP [cytosol] + H2O [cytosol] + Phosphatidylglycerophosphate (dioctadec-11-enoyl, n-C18:1) [cytosol] → ADP [cytosol] + H+ [cytosol] + Phosphatidylglycerophosphate (dioctadec-11-enoyl, n-C18:1) [periplasm] + Phosphate [cytosol]
   Genes: BHNFPM_00486 or BHNFPM_01488 or BHNFPM_01858 or BHNFPM_04446
   MetaNetX MNXR102558

86. Pantothenate sodium symporter (periplasm)
   Sodium [periplasm] + (R)-Pantothenate [periplasm] → Sodium [cytosol] + (R)-Pantothenate [cytosol]
   Genes: BHNFPM_02554
   Rhea 29927, 29928; MetaNetX MNXR103054

87. H+/Propionate symporter (periplasm)
   H+ [periplasm] + Propionate (n-C3:0) [periplasm] → H+ [cytosol] + Propionate (n-C3:0) [cytosol]
   Genes: BHNFPM_04119
   MetaNetX MNXR103092

88. Na+/Propionate symporter (periplasm)
   Sodium [periplasm] + Propionate (n-C3:0) [periplasm] → Sodium [cytosol] + Propionate (n-C3:0) [cytosol]
   Genes: BHNFPM_01596 or BHNFPM_04119
   MetaNetX MNXR103093

89. L-Prolinylglycine (Pro-Gly) transport via ABC system (periplasm)
   ATP [cytosol] + H2O [cytosol] + L-Prolinylglycine [periplasm] → ADP [cytosol] + H+ [cytosol] + Phosphate [cytosol] + L-Prolinylglycine [cytosol]
   Genes: (BHNFPM_01489 and BHNFPM_01491 and BHNFPM_01492) or (BHNFPM_01491 and BHNFPM_01493 and BHNFPM_01492) or (BHNFPM_03761 and BHNFPM_01489 and BHNFPM_01491 and BHNFPM_01492) or (BHNFPM_01489 and BHNFPM_01491 and BHNFPM_01492 and BHNFPM_03762) or (BHNFPM_01489 and BHNFPM_01491 and BHNFPM_01492 and BHNFPM_03967)
   MetaNetX MNXR103190

90. L-proline reversible transport via proton symport (periplasm)
   H+ [periplasm] + L-Proline [periplasm] → H+ [cytosol] + L-Proline [cytosol]
   Genes: BHNFPM_02244
   Rhea 28963, 28964; MetaNetX MNXR103211

91. Na+/Proline-L symporter (periplasm)
   Sodium [periplasm] + L-Proline [periplasm] → Sodium [cytosol] + L-Proline [cytosol]
   Genes: BHNFPM_01596
   Rhea 28967, 28968; MetaNetX MNXR103197

92. Putrescine transport via ABC system (periplasm), EC 3.6.3.31
   ATP [cytosol] + H2O [cytosol] + Putrescine [periplasm] → ADP [cytosol] + H+ [cytosol] + Phosphate [cytosol] + Putrescine [cytosol]
   Genes: BHNFPM_00318 or BHNFPM_00319 or BHNFPM_00571 or (BHNFPM_00318 and BHNFPM_00573) or (BHNFPM_00573 and BHNFPM_00319) or (BHNFPM_00574 and BHNFPM_00319) or (BHNFPM_00916 and BHNFPM_00573 and BHNFPM_00319) or (BHNFPM_03709 and BHNFPM_00573 and BHNFPM_00319)
   Rhea 29995, 29996; MetaNetX MNXR103338

93. Pyruvate reversible transport via proton symport (periplasm)
   H+ [periplasm] + Pyruvate [periplasm] → H+ [cytosol] + Pyruvate [cytosol]
   Genes: BHNFPM_04119
   MetaNetX MNXR103385

94. Pyruvate transport via sodium symport
   Sodium [periplasm] + Pyruvate [periplasm] → Sodium [cytosol] + Pyruvate [cytosol]
   Genes: BHNFPM_04119
   MetaNetX MNXR103387

95. D-ribose transport via ABC system (periplasm), EC 3.6.3.17
   ATP [cytosol] + H2O [cytosol] + D-Ribose [periplasm] → ADP [cytosol] + H+ [cytosol] + Phosphate [cytosol] + D-Ribose [cytosol]
   Genes: BHNFPM_00508 or BHNFPM_00510 or BHNFPM_01340 or (BHNFPM_01389 and BHNFPM_00508) or (BHNFPM_02093 and BHNFPM_03709 and BHNFPM_01340) or (BHNFPM_03955 and BHNFPM_00510 and BHNFPM_03709) or (BHNFPM_04180 and BHNFPM_00508 and BHNFPM_04181) or (BHNFPM_00510 and BHNFPM_03709 and BHNFPM_01340)
   Rhea 29903, 29904; MetaNetX MNXR104034

96. Sulfite transport via ABC system (periplasm)
   ATP [cytosol] + H2O [cytosol] + Sulfite [periplasm] → ADP [cytosol] + H+ [cytosol] + Phosphate [cytosol] + Sulfite [cytosol]
   Genes: BHNFPM_00319 or (BHNFPM_00319 and BHNFPM_00677) or (BHNFPM_00678 and BHNFPM_00679 and BHNFPM_00680 and BHNFPM_00677)
   MetaNetX MNXR104458

97. Sulfoacetate transport via ABC system (periplasm)
   ATP [cytosol] + H2O [cytosol] + Sulfoacetate [periplasm] → ADP [cytosol] + H+ [cytosol] + Phosphate [cytosol] + Sulfoacetate [cytosol]
   Genes: BHNFPM_00261 or BHNFPM_00262 or BHNFPM_00263 or BHNFPM_01589 or (BHNFPM_00261 and BHNFPM_00262) or (BHNFPM_03336 and BHNFPM_00261 and BHNFPM_00262)
   MetaNetX MNXR104645

98. Tartrate facilitated transport periplasm
   L-tartrate [periplasm] → L-tartrate [cytosol]
   MetaNetX MNXR104724

99. Tartrate/succinate antiporter (periplasm)
   Succinate [cytosol] + L-tartrate [periplasm] ⇌ Succinate [periplasm] + L-tartrate [cytosol]
   Rhea 29259, 29260; MetaNetX MNXR104723

100. Succinate transport via proton symport (2 H) (periplasm)
   2 H+ [periplasm] + Succinate [periplasm] → 2 H+ [cytosol] + Succinate [cytosol]
   Genes: BHNFPM_03756
   Rhea 29303, 29304; MetaNetX MNXR104620

101. Taurine transport via ABC system (periplasm), EC 3.6.3.36
   ATP [cytosol] + H2O [cytosol] + Taurine [periplasm] → ADP [cytosol] + H+ [cytosol] + Phosphate [cytosol] + Taurine [cytosol]
   Genes: BHNFPM_00261 or BHNFPM_00262 or (BHNFPM_00263 and BHNFPM_01589 and BHNFPM_03336)
   Rhea 14613, 14614; MetaNetX MNXR104732

102. Trinitrotoluene transport via diffusion  periplasm to cytosol  irreversible
   2 4 6 Trinitrotoluene [periplasm] → 2 4 6 Trinitrotoluene [cytosol]

103. Uridine transport in via proton symport (periplasm)
   H+ [periplasm] + Uridine [periplasm] → H+ [cytosol] + Uridine [cytosol]
   Rhea 29951, 29952; MetaNetX MNXR105166

104. D-xylose transport via ABC system (periplasm)
   ATP [cytosol] + H2O [cytosol] + D-Xylose [periplasm] → ADP [cytosol] + H+ [cytosol] + Phosphate [cytosol] + D-Xylose [cytosol]
   Genes: BHNFPM_01086 and BHNFPM_01087 and BHNFPM_01091
   Rhea 29899, 29900; MetaNetX MNXR105268

105. Zinc transport out via antiport (periplasm)
   H+ [periplasm] + Potassium [periplasm] + Zinc [cytosol] → H+ [cytosol] + Potassium [cytosol] + Zinc [periplasm]
   Genes: BHNFPM_01789
   MetaNetX MNXR105279

106. L-alanine transport via ABC system (periplasm)
   L-Alanine [periplasm] + ATP [cytosol] + H2O [cytosol] → ADP [cytosol] + L-Alanine [cytosol] + H+ [cytosol] + Phosphate [cytosol]
   Genes: BHNFPM_02891 or (BHNFPM_02892 and BHNFPM_02891)
   MetaNetX MNXR95703

107. L-alanine export via facilited diffusion
   L-Alanine [cytosol] → L-Alanine [periplasm]

108. L-alanine transport in via proton symport (periplasm)
   L-Alanine [periplasm] + H+ [periplasm] → L-Alanine [cytosol] + H+ [cytosol]
   Genes: BHNFPM_00872 or BHNFPM_04405
   Rhea 29443, 29444; MetaNetX MNXR95704

109. Citrate transport out via proton antiport (periplasm)
   Citrate [cytosol] + H+ [periplasm] → Citrate [periplasm] + H+ [cytosol]
   MetaNetX MNXR96747

110. Citrate transport via sodium symport  periplasm
   Citrate [periplasm] + Sodium [periplasm] → Citrate [cytosol] + Sodium [cytosol]
   Genes: BHNFPM_01292 and BHNFPM_01293 and BHNFPM_01294

111. Citrate transport periplasm
   Citrate [periplasm] → Citrate [cytosol]
   Genes: BHNFPM_01292 and BHNFPM_04320
   Rhea 33183, 33184; MetaNetX MNXR96756

112. Chromate transport via ABC system (periplasm)
   ATP [cytosol] + Chromate [periplasm] + H2O [cytosol] → ADP [cytosol] + Chromate [cytosol] + H+ [cytosol] + Phosphate [cytosol]
   Genes: BHNFPM_00319 or (BHNFPM_00319 and BHNFPM_00677) or (BHNFPM_00678 and BHNFPM_00679 and BHNFPM_00680 and BHNFPM_00677)
   MetaNetX MNXR96912

113. Chromate transport out via proton antiport (cytoplasm to periplasm)
   Chromate [cytosol] + H+ [periplasm] → Chromate [periplasm] + H+ [cytosol]
   Genes: BHNFPM_02208
   MetaNetX MNXR96913

114. L-cysteine export via ABC system (cytoplasm to periplasm), EC 3.6.3.21
   ATP [cytosol] + L-Cysteine [cytosol] + H2O [cytosol] → ADP [cytosol] + L-Cysteine [periplasm] + H+ [cytosol] + Phosphate [cytosol]
   Genes: BHNFPM_01558 and BHNFPM_01559
   Rhea 29783, 29784; MetaNetX MNXR97026

115. L-cysteine uptake via ABC system (periplasm), EC 3.6.3.21
   ATP [cytosol] + L-Cysteine [periplasm] + H2O [cytosol] → ADP [cytosol] + L-Cysteine [cytosol] + H+ [cytosol] + Phosphate [cytosol]
   Genes: BHNFPM_03139
   Rhea 29783, 29784; MetaNetX MNXR97025

116. L-cysteine export via facilitated transport
   L-Cysteine [cytosol] → L-Cysteine [periplasm]
   Genes: BHNFPM_03820
   Rhea 29655, 29656; MetaNetX MNXR97029

117. Iron (II) transport via ABC system (GTP) (periplasm)
   Fe2+ [periplasm] + GTP [cytosol] + H2O [cytosol] → Fe2+ [cytosol] + GDP [cytosol] + H+ [cytosol] + Phosphate [cytosol]
   Genes: BHNFPM_02723 or BHNFPM_04457
   MetaNetX MNXR99502

118. Iron(II) transport out via antiport (periplasm)
   Fe2+ [cytosol] + H+ [periplasm] + Potassium [periplasm] → Fe2+ [periplasm] + H+ [cytosol] + Potassium [cytosol]
   Genes: BHNFPM_01789
   MetaNetX MNXR99507

119. Glutathione export via ABC system (cytoplasm to periplasm)
   ATP [cytosol] + Reduced glutathione [cytosol] + H2O [cytosol] → ADP [cytosol] + Reduced glutathione [periplasm] + H+ [cytosol] + Phosphate [cytosol]
   Genes: BHNFPM_01558 or (BHNFPM_01559 and BHNFPM_02166)
   Rhea 29787, 29788; MetaNetX MNXR100447

120. Reduced glutathione via ABC system (periplasm)
   ATP [cytosol] + Reduced glutathione [periplasm] + H2O [cytosol] → ADP [cytosol] + Reduced glutathione [cytosol] + H+ [cytosol] + Phosphate [cytosol]
   Genes: BHNFPM_01493 and BHNFPM_03568 and BHNFPM_03763 and BHNFPM_03765
   Rhea 29787, 29788; MetaNetX MNXR100448

121. L-leucine transport via ABC system (periplasm)
   ATP [cytosol] + H2O [cytosol] + L-Leucine [periplasm] → ADP [cytosol] + H+ [cytosol] + L-Leucine [cytosol] + Phosphate [cytosol]
   Genes: BHNFPM_02891 or (BHNFPM_02892 and BHNFPM_02891) or (BHNFPM_02892 and BHNFPM_02891 and BHNFPM_02893)
   Rhea 29807, 29808; MetaNetX MNXR101054

122. L-leucine transport out via proton antiport (periplasm)
   H+ [periplasm] + L-Leucine [cytosol] → H+ [cytosol] + L-Leucine [periplasm]
   Genes: BHNFPM_01044

123. L-lysine transport via ABC system (periplasm), EC 3.6.3.21
   ATP [cytosol] + H2O [cytosol] + L-Lysine [periplasm] → ADP [cytosol] + H+ [cytosol] + L-Lysine [cytosol] + Phosphate [cytosol]
   Genes: BHNFPM_02631 or BHNFPM_04392
   Rhea 29887, 29888; MetaNetX MNXR101265

124. L-lysine transport out via proton antiport (cytoplasm to periplasm)
   H+ [periplasm] + L-Lysine [cytosol] → H+ [cytosol] + L-Lysine [periplasm]
   Genes: BHNFPM_00838
   MetaNetX MNXR101267

125. L-methionine transport via ABC system (periplasm)
   ATP [cytosol] + H2O [cytosol] + L-Methionine [periplasm] → ADP [cytosol] + H+ [cytosol] + L-Methionine [cytosol] + Phosphate [cytosol]
   Genes: BHNFPM_01055 or BHNFPM_01057 or (BHNFPM_03837 and BHNFPM_01057) or (BHNFPM_03838 and BHNFPM_03839 and BHNFPM_01055)
   Rhea 29779, 29780; MetaNetX MNXR101489

126. L-methionine tranport out via proton antiport (periplasm)
   H+ [periplasm] + L-Methionine [cytosol] → H+ [cytosol] + L-Methionine [periplasm]
   Genes: BHNFPM_01044

127. L-threonine transport via ABC system (periplasm)
   ATP [cytosol] + H2O [cytosol] + L-Threonine [periplasm] → ADP [cytosol] + H+ [cytosol] + Phosphate [cytosol] + L-Threonine [cytosol]
   Genes: BHNFPM_02891 or (BHNFPM_02892 and BHNFPM_02891)
   MetaNetX MNXR104849

128. L-threonine efflux transport via proton antiport (periplasm)
   H+ [periplasm] + L-Threonine [cytosol] → H+ [cytosol] + L-Threonine [periplasm]
   Genes: BHNFPM_01212
   Rhea 28995, 28996; MetaNetX MNXR104851

129. L-valine transport via ABC system (periplasm)
   ATP [cytosol] + H2O [cytosol] + L-Valine [periplasm] → ADP [cytosol] + H+ [cytosol] + Phosphate [cytosol] + L-Valine [cytosol]
   Genes: BHNFPM_02891 or (BHNFPM_02892 and BHNFPM_02891) or (BHNFPM_02892 and BHNFPM_02891 and BHNFPM_02893)
   Rhea 29803, 29804; MetaNetX MNXR105187

130. L-valine transport out via proton antiport (periplasm)
   H+ [periplasm] + L-Valine [cytosol] → H+ [cytosol] + L-Valine [periplasm]
   Genes: BHNFPM_01661

131. L-valine reversible transport via proton symport (periplasm)
   H+ [periplasm] + L-Valine [periplasm] → H+ [cytosol] + L-Valine [cytosol]
   Genes: BHNFPM_01661
   MetaNetX MNXR105188

Genes: BHNFPM_01290, BHNFPM_04119, BHNFPM_04233, BHNFPM_00675, BHNFPM_00882, BHNFPM_01425, BHNFPM_02612, BHNFPM_01292, BHNFPM_01293, BHNFPM_01294, BHNFPM_04320, BHNFPM_00319, BHNFPM_03847, BHNFPM_03849, BHNFPM_02531, BHNFPM_01432, BHNFPM_01489, BHNFPM_01491, BHNFPM_01492, BHNFPM_01493, BHNFPM_03629, BHNFPM_03761, BHNFPM_03762, BHNFPM_03763, BHNFPM_03967, BHNFPM_02891, BHNFPM_02892, BHNFPM_00872, BHNFPM_04405, BHNFPM_03756, BHNFPM_01594, BHNFPM_04271, BHNFPM_00261, BHNFPM_00262, BHNFPM_00263, BHNFPM_01589, BHNFPM_03336, BHNFPM_01789, BHNFPM_01824, BHNFPM_01825, BHNFPM_03900, BHNFPM_03901, BHNFPM_03902, BHNFPM_00677, BHNFPM_00678, BHNFPM_00679, BHNFPM_00680, BHNFPM_02208, BHNFPM_01558, BHNFPM_01559, BHNFPM_03139, BHNFPM_03820, BHNFPM_02723, BHNFPM_04457, BHNFPM_03856, BHNFPM_01767, BHNFPM_02092, BHNFPM_02093, BHNFPM_02094, BHNFPM_03769, BHNFPM_02266, BHNFPM_04397, BHNFPM_01525, BHNFPM_03576, BHNFPM_02166, BHNFPM_03568, BHNFPM_03765, BHNFPM_02561, BHNFPM_02893, BHNFPM_01044, BHNFPM_02631, BHNFPM_04392, BHNFPM_00838, BHNFPM_00381, BHNFPM_01055, BHNFPM_01057, BHNFPM_03837, BHNFPM_03838, BHNFPM_03839, BHNFPM_01329, BHNFPM_01190, BHNFPM_00486, BHNFPM_01488, BHNFPM_01858, BHNFPM_04446, BHNFPM_02554, BHNFPM_01596, BHNFPM_02244, BHNFPM_00318, BHNFPM_00571, BHNFPM_00573, BHNFPM_00574, BHNFPM_00916, BHNFPM_03709, BHNFPM_00508, BHNFPM_00510, BHNFPM_01340, BHNFPM_01389, BHNFPM_03955, BHNFPM_04180, BHNFPM_04181, BHNFPM_01212, BHNFPM_01661, BHNFPM_01086, BHNFPM_01087, BHNFPM_01091